A KEGG organism pathway
Organism: Magnetospirillum gryphiswaldense MSR-1 v2 (Prokaryotes > Bacteria > Alphaproteobacteria > Magnetospirillum)
Genes are placed on KEGG's reference pathway by orthology. The organism may not use every step.
Only part of this genome's gene assignments is listed here.

## Reaction sequence 1 (genes listed for only part of it)
1. L-Glutamate => 4-Aminobutanoate. Reaction R00261.
2. 4-Aminobutanoate <=> Succinate semialdehyde. 4-Aminobutanoate + Pyruvate <=> Succinate semialdehyde + L-Alanine (R10178, EC 2.6.1.96). Catalysed by 4-aminobutyrate---pyruvate transaminase: MGMSRv2__0300.
3. Succinate semialdehyde => Succinate. Succinate semialdehyde + NAD+ + H2O <=> Succinate + NADH + H+ (R00713, EC 1.2.1.16). Catalysed by succinate-semialdehyde dehydrogenase / glutarate-semialdehyde dehydrogenase: gabD (MGMSRv2__0730). Alternatively: Succinate semialdehyde + NADP+ + H2O <=> Succinate + NADPH + H+ (R00714, EC 1.2.1.16, 1.2.1.79). Catalysed by succinate-semialdehyde dehydrogenase / glutarate-semialdehyde dehydrogenase: gabD.

## Further reactions
  Acetyl-CoA <=> Acetoacetyl-CoA. 2 Acetyl-CoA <=> CoA + Acetoacetyl-CoA (R00238, EC 2.3.1.9). Catalysed by acetyl-CoA C-acetyltransferase: atoB (MGMSRv2__0194), phbA (MGMSRv2__1838).
  Acetoacetate <=> Acetoacetyl-CoA. Succinyl-CoA + Acetoacetate <=> Succinate + Acetoacetyl-CoA (R00410, EC 2.8.3.5). Catalysed by 3-oxoacid CoA-transferase subunit A: scoA (MGMSRv2__0176); 3-oxoacid CoA-transferase subunit B: scoB (MGMSRv2__0177).
  Succinate <=> Fumarate. Quinone + Succinate <=> Hydroquinone + Fumarate (R02164, EC 1.3.5.1). Catalysed by succinate dehydrogenase flavoprotein subunit: sdhA (MGMSRv2__2216); succinate dehydrogenase iron-sulfur subunit: sdhB (MGMSRv2__2215); succinate dehydrogenase cytochrome b subunit: sdhC (MGMSRv2__2218); succinate dehydrogenase membrane anchor subunit: sdhD (MGMSRv2__2217).
  Pyruvate => (S)-2-Acetolactate. (S)-2-Acetolactate + CO2 <=> 2 Pyruvate (R00226, EC 2.2.1.6). Catalysed by acetolactate synthase I/II/III large subunit: ilvI (MGMSRv2__0443); acetolactate synthase I/III small subunit: ilvH (MGMSRv2__0442).
  Pyruvate => Acetyl-CoA. 2 Reduced ferredoxin + Acetyl-CoA + CO2 + 2 H+ <=> 2 Oxidized ferredoxin + Pyruvate + CoA (R01196, EC 1.2.7.1). Catalysed by pyruvate ferredoxin oxidoreductase alpha subunit: porA (MGMSRv2__1070); pyruvate ferredoxin oxidoreductase beta subunit: porB (MGMSRv2__1069); pyruvate ferredoxin oxidoreductase gamma subunit: porC (MGMSRv2__1071).
  Butanoyl-CoA => Crotonoyl-CoA. Butanoyl-CoA + FAD <=> FADH2 + Crotonoyl-CoA (R01175, EC 1.3.8.1). Catalysed by butyryl-CoA dehydrogenase: MGMSRv2__0193.
  Crotonoyl-CoA <=> (S)-3-Hydroxybutanoyl-CoA. (S)-3-Hydroxybutanoyl-CoA <=> Crotonoyl-CoA + H2O (R03026, EC 4.2.1.150, 4.2.1.17). Catalysed by enoyl-CoA hydratase: paaF (MGMSRv2__2895), paaF (MGMSRv2__3173); short-chain-enoyl-CoA hydratase: echA8 (MGMSRv2__1508).
  (S)-3-Hydroxybutanoyl-CoA <=> Acetoacetyl-CoA. (S)-3-Hydroxybutanoyl-CoA + NADP+ <=> Acetoacetyl-CoA + NADPH + H+ (R01976, EC 1.1.1.157). Catalysed by 3-hydroxybutyryl-CoA dehydrogenase: mmgB (MGMSRv2__1554), paaH (MGMSRv2__3175), mmgB (MGMSRv2__3942).
  (R)-3-Hydroxybutanoyl-CoA <=> Acetoacetyl-CoA. (R)-3-Hydroxybutanoyl-CoA + NADP+ <=> Acetoacetyl-CoA + NADPH + H+ (R01977, EC 1.1.1.36). Catalysed by acetoacetyl-CoA reductase: phbB (MGMSRv2__1837).

Name of this pathway: Butanoate metabolism - Magnetospirillum gryphiswaldense MSR-1 v2
KEGG pathway mgy00650
Class: Metabolism > Carbohydrate metabolism
